A KEGG organism pathway
Organism: Pseudomonas aeruginosa LESB58 (Prokaryotes > Bacteria > other Gammaproteobacteria > Pseudomonas)
Derived from the reference map by orthology, which does not show that the pathway is active here.

Reaction sequence 1
(1) D-Fructose 6-phosphate + D-Glyceraldehyde 3-phosphate <=> D-Erythrose 4-phosphate + D-Xylulose 5-phosphate (R01067, EC 2.2.1.1). Catalysed by transketolase: tktA (PLES_05461).
(2) D-Erythrose 4-phosphate + D-Fructose 6-phosphate <=> Sedoheptulose 7-phosphate + D-Glyceraldehyde 3-phosphate. Sedoheptulose 7-phosphate + D-Glyceraldehyde 3-phosphate <=> D-Erythrose 4-phosphate + D-Fructose 6-phosphate (R08575, EC 2.2.1.2). Catalysed by transaldolase: tal (PLES_22761).
(3) Sedoheptulose 7-phosphate + D-Glyceraldehyde 3-phosphate <=> D-Ribose 5-phosphate + D-Xylulose 5-phosphate (R01641, EC 2.2.1.1). Catalysed by transketolase: tktA.
(4) D-Xylulose 5-phosphate <=> D-Ribulose 5-phosphate. D-Ribulose 5-phosphate <=> D-Xylulose 5-phosphate (R01529, EC 5.1.3.1). Catalysed by ribulose-phosphate 3-epimerase: rpe (PLES_06041).
(5) D-Ribulose 5-phosphate <=> D-Ribose 5-phosphate. D-Ribose 5-phosphate <=> D-Ribulose 5-phosphate (R01056, EC 5.3.1.6). Catalysed by ribose 5-phosphate isomerase A: rpiA (PLES_03271).

Reaction sequence 2
(1) beta-D-Glucose 6-phosphate => D-Glucono-1,5-lactone 6-phosphate. beta-D-Glucose 6-phosphate + NADP+ <=> D-Glucono-1,5-lactone 6-phosphate + NADPH + H+ (R02736, EC 1.1.1.363, 1.1.1.49). Catalysed by glucose-6-phosphate 1-dehydrogenase: zwf (PLES_18851), PLES_58341.
(2) D-Glucono-1,5-lactone 6-phosphate => 6-Phospho-D-gluconate. D-Glucono-1,5-lactone 6-phosphate + H2O <=> 6-Phospho-D-gluconate (R02035, EC 3.1.1.31). Catalysed by 6-phosphogluconolactonase: pgl (PLES_18861); 6-phosphogluconolactonase: PLES_07231.
(3) 6-Phospho-D-gluconate => 2-Dehydro-3-deoxy-6-phospho-D-gluconate. 6-Phospho-D-gluconate <=> 2-Dehydro-3-deoxy-6-phospho-D-gluconate + H2O (R02036, EC 4.2.1.12). Catalysed by phosphogluconate dehydratase: edd (PLES_18741).
(4) 2-Dehydro-3-deoxy-6-phospho-D-gluconate <=> D-Glyceraldehyde 3-phosphate + Pyruvate (R05605, EC 4.1.2.14). Catalysed by 2-dehydro-3-deoxyphosphogluconate aldolase / (4S)-4-hydroxy-2-oxoglutarate aldolase: PLES_18871, PLES_19281.

Reaction sequence 3 (genes listed for only part of it)
(1) beta-D-Glucose 6-phosphate => D-Glucono-1,5-lactone 6-phosphate. Reaction R02736 (zwf, PLES_58341), as in step 1 of reaction sequence 2. Alternatively: beta-D-Glucose 6-phosphate + NAD+ <=> D-Glucono-1,5-lactone 6-phosphate + NADH + H+ (R10907, EC 1.1.1.363). Catalysed by glucose-6-phosphate 1-dehydrogenase: zwf, PLES_58341.
(2) D-Glucono-1,5-lactone 6-phosphate => 6-Phospho-D-gluconate. Reaction R02035 (pgl, PLES_07231), as in step 2 of reaction sequence 2.
(3) 6-Phospho-D-gluconate => D-Ribulose 5-phosphate. Reaction R01528 or R10221. No gene is listed for this step.
(4) D-Ribulose 5-phosphate <=> D-Xylulose 5-phosphate. Reaction R01529 (rpe), as in step 4 of reaction sequence 1.
(5) From the product of step 3: D-Ribulose 5-phosphate <=> D-Ribose 5-phosphate. Reaction R01056 (rpiA), as in step 5 of reaction sequence 1.
(6) D-Ribose 5-phosphate + D-Xylulose 5-phosphate <=> Sedoheptulose 7-phosphate + D-Glyceraldehyde 3-phosphate. Reaction R01641 (tktA), as in step 3 of reaction sequence 1.
(7) Sedoheptulose 7-phosphate + D-Glyceraldehyde 3-phosphate <=> D-Erythrose 4-phosphate + D-Fructose 6-phosphate. Reaction R08575 (tal), as in step 2 of reaction sequence 1.
(8) D-Erythrose 4-phosphate + D-Xylulose 5-phosphate <=> D-Fructose 6-phosphate + D-Glyceraldehyde 3-phosphate. Reaction R01067 (tktA), as in step 1 of reaction sequence 1.
(9) D-Fructose 6-phosphate <=> alpha-D-Glucose 6-phosphate. alpha-D-Glucose 6-phosphate <=> D-Fructose 6-phosphate (R13199, EC 5.3.1.9). Catalysed by glucose-6-phosphate isomerase: pgi (PLES_51171).
(10) alpha-D-Glucose 6-phosphate <=> beta-D-Glucose 6-phosphate (R02739, EC 5.3.1.9). Catalysed by glucose-6-phosphate isomerase: pgi.

Further reactions
* D-Fructose 1,6-bisphosphate <=> D-Glyceraldehyde 3-phosphate. D-Fructose 1,6-bisphosphate <=> Glycerone phosphate + D-Glyceraldehyde 3-phosphate (R01068, EC 4.1.2.13). Catalysed by fructose-bisphosphate aldolase, class II: fda (PLES_05531).
* D-Ribose 5-phosphate <=> 5-Phospho-alpha-D-ribose 1-diphosphate. ATP + D-Ribose 5-phosphate <=> AMP + 5-Phospho-alpha-D-ribose 1-diphosphate (R01049, EC 2.7.6.1). Catalysed by ribose-phosphate pyrophosphokinase: prs (PLES_50561).
* 6-Phospho-D-gluconate => 6-Phospho-2-dehydro-D-gluconate. 6-Phospho-D-gluconate + NAD+ <=> 6-Phospho-2-dehydro-D-gluconate + NADH + H+ (R02032, EC 1.1.1.43). Catalysed by phosphogluconate 2-dehydrogenase: PLES_30411.
* 6-Phospho-D-gluconate => 6-Phospho-2-dehydro-D-gluconate. 6-Phospho-D-gluconate + NADP+ <=> 6-Phospho-2-dehydro-D-gluconate + NADPH + H+ (R02034, EC 1.1.1.43). Catalysed by phosphogluconate 2-dehydrogenase: PLES_30411.
* D-Glyceraldehyde 3-phosphate => 3-Phospho-D-glycerate. D-Glyceraldehyde 3-phosphate + NADP+ + H2O <=> 3-Phospho-D-glycerate + NADPH + H+ (R01058, EC 1.2.1.9). Catalysed by glyceraldehyde-3-phosphate dehydrogenase (NADP+): PLES_29811.
* D-Fructose 1,6-bisphosphate => D-Fructose 6-phosphate. D-Fructose 1,6-bisphosphate + H2O <=> D-Fructose 6-phosphate + Orthophosphate (R00762, EC 3.1.3.11). Catalysed by fructose-1,6-bisphosphatase I: fbp (PLES_55001).
* alpha-D-Glucose 6-phosphate <=> beta-D-Fructose 6-phosphate (R02740, EC 5.3.1.9). Catalysed by glucose-6-phosphate isomerase: pgi.
* D-Gluconic acid => 6-Phospho-D-gluconate. ATP + D-Gluconic acid <=> ADP + 6-Phospho-D-gluconate (R01737, EC 2.7.1.12). Catalysed by gluconokinase: PLES_29841.
* D-Gluconic acid <=> 2-Keto-D-gluconic acid. D-Gluconic acid + NADP+ <=> 2-Keto-D-gluconic acid + NADPH + H+ (R01739, EC 1.1.1.215). Catalysed by glyoxylate/hydroxypyruvate/2-ketogluconate reductase: PLES_10811.
* 2-Keto-D-gluconic acid => 6-Phospho-2-dehydro-D-gluconate. ATP + 2-Keto-D-gluconic acid <=> ADP + 6-Phospho-2-dehydro-D-gluconate (R02658, EC 2.7.1.13). Catalysed by dehydrogluconokinase: PLES_30431.
* D-Gluconic acid => 2-Keto-D-gluconic acid. D-Gluconic acid + FAD <=> 2-Keto-D-gluconic acid + FADH2 (R01741, EC 1.1.99.3). Catalysed by gluconate 2-dehydrogenase alpha chain: PLES_30391; gluconate 2-dehydrogenase gamma chain: PLES_30401; gluconate 2-dehydrogenase (acceptor) , cytochrome c subunit: PLES_30381.
* D-Glycerate => 2-Phospho-D-glycerate. D-Glycerate + ATP <=> 2-Phospho-D-glycerate + ADP (R08572, EC 2.7.1.165). Catalysed by glycerate 2-kinase: PLES_39131.
* D-Ribose <=> D-Ribose 5-phosphate. ATP + D-Ribose <=> ADP + D-Ribose 5-phosphate (R01051, EC 2.7.1.15). Catalysed by ribokinase: rbsK (PLES_33731).
* alpha-D-Ribose 1-phosphate <=> D-Ribose 5-phosphate (R01057, EC 5.4.2.2). Catalysed by phosphomannomutase / phosphoglucomutase: algC (PLES_57171).
* 2-Amino-2-deoxy-D-gluconate => 2-Dehydro-3-deoxy-D-gluconate. 2-Amino-2-deoxy-D-gluconate <=> 2-Dehydro-3-deoxy-D-gluconate + Ammonia (R01544, EC 4.3.1.9). Catalysed by glucosaminate ammonia-lyase: trxB2 (PLES_44691).
* Deoxyribose <=> 2-Deoxy-D-ribose 5-phosphate. 2-Deoxy-D-ribose 5-phosphate + ADP <=> Deoxyribose + ATP (R02750, EC 2.7.1.15). Catalysed by ribokinase: rbsK.
* D-Glucose => D-Glucono-1,5-lactone. D-Glucose + Ubiquinone <=> D-Glucono-1,5-lactone + Ubiquinol (R06620, EC 1.1.5.2). Catalysed by quinoprotein glucose dehydrogenase: gcd (PLES_30141).
* D-Ribose 1,5-bisphosphate => 5-Phospho-alpha-D-ribose 1-diphosphate. D-Ribose 1,5-bisphosphate + ATP <=> 5-Phospho-alpha-D-ribose 1-diphosphate + ADP (R06836, EC 2.7.4.23). Catalysed by ribose 1,5-bisphosphokinase: phnN (PLES_16871).

Compounds on the reference map, across all species
Pyruvate; D-Glucose; D-Fructose 6-phosphate; D-Ribose 5-phosphate; D-Glyceraldehyde 3-phosphate; 5-Phospho-alpha-D-ribose 1-diphosphate; D-Ribose; 3-Phospho-D-glycerate; D-Glucono-1,5-lactone; D-Ribulose 5-phosphate; 2-Dehydro-3-deoxy-D-gluconate; beta-D-Glucose; D-Xylulose 5-phosphate; D-Gluconic acid; D-Glycerate; D-Erythrose 4-phosphate; 6-Phospho-D-gluconate; D-Fructose 1,6-bisphosphate; D-Glyceraldehyde; alpha-D-Ribose 1-phosphate; 2-Phospho-D-glycerate; alpha-D-Glucose 6-phosphate; 2-Deoxy-D-ribose 1-phosphate; 2-Deoxy-D-ribose 5-phosphate; D-Ribose 1,5-bisphosphate; beta-D-Glucose 6-phosphate; D-Ribulose 1,5-bisphosphate; 6-Phospho-2-dehydro-D-gluconate; D-Glucono-1,5-lactone 6-phosphate; Deoxyribose; Sedoheptulose; 2-Amino-2-deoxy-D-gluconate; 2-Dehydro-3-deoxy-6-phospho-D-gluconate; Sedoheptulose 7-phosphate; D-arabino-Hex-3-ulose 6-phosphate; 2-Keto-D-gluconic acid; D-Glucosaminate-6-phosphate

Name of this pathway: Pentose phosphate pathway - Pseudomonas aeruginosa LESB58
KEGG pathway pag00030
Class: Metabolism > Carbohydrate metabolism

The pentose phosphate pathway is a process of glucose turnover that produces NADPH as reducing equivalents and pentoses as essential parts of nucleotides. There are two different phases in the pathway. One is irreversible oxidative phase in which glucose-6P is converted to ribulose-5P by oxidative decarboxylation, and NADPH is generated. The other is reversible non-oxidative phase in which phosphorylated sugars are interconverted to generate xylulose-5P, ribulose-5P, and ribose-5P. Phosphoribosyl pyrophosphate (PRPP) formed from ribose-5P is an activated compound used in the biosynthesis of histidine and purine/pyrimidine nucleotides. This pathway map also shows the Entner-Doudoroff pathway where 6-P-gluconate is dehydrated and then cleaved into pyruvate and glyceraldehyde-3P.

Modules complete in this genome
* PRPP biosynthesis, ribose-5P => PRPP (M00005)
* Pentose phosphate pathway, non-oxidative phase, fructose-6P => ribose-5P (M00007)
* Entner-Doudoroff pathway, glucose-6P => glyceraldehyde-3P + pyruvate (M00008)

Related pathways
* Glycolysis / Gluconeogenesis; Pentose and glucuronate interconversions; Galactose metabolism; Purine metabolism; Pyrimidine metabolism; Histidine metabolism; Glyoxylate and dicarboxylate metabolism; Vitamin B6 metabolism
